Microbial metabolism in diverse environments - Desulfovibrio falkowii
KEGG pathway dfk01120
Organism: Desulfovibrio falkowii (Prokaryotes > Bacteria > Thermodesulfobacteriota > Desulfovibrio)
Genes are placed on KEGG's reference pathway by orthology. The organism may not use every step.
Only part of this genome's gene assignments is listed here.
Class: Pathway map

## Reactions
  Acetyl-CoA <=> Pyruvate. 2 Reduced ferredoxin + Acetyl-CoA + CO2 + 2 H+ <=> 2 Oxidized ferredoxin + Pyruvate + CoA (R01196, EC 1.2.7.1). Catalysed by pyruvate-ferredoxin/flavodoxin oxidoreductase: nifJ (ACF3NB_09710).
  Acetyl-CoA <=> Pyruvate. Pyruvate + CoA + Oxidized flavodoxin <=> Acetyl-CoA + CO2 + Reduced flavodoxin (R10866, EC 1.2.8.1). Catalysed by pyruvate-ferredoxin/flavodoxin oxidoreductase: nifJ.
  2-Oxoglutarate <=> Isocitrate. Isocitrate + NADP+ <=> 2-Oxoglutarate + CO2 + NADPH + H+ (R00267, EC 1.1.1.42). Catalysed by isocitrate dehydrogenase: icd (ACF3NB_10725).
  Oxaloacetate + Acetyl-CoA <=> Citrate. Citrate + CoA <=> Acetyl-CoA + H2O + Oxaloacetate (R00351, EC 2.3.3.3). Catalysed by citrate (Re)-synthase: ACF3NB_10720.
  Isocitrate <=> Oxalosuccinate. Isocitrate + NADP+ <=> Oxalosuccinate + NADPH + H+ (R01899, EC 1.1.1.42). Catalysed by isocitrate dehydrogenase: icd.
  Oxalosuccinate <=> 2-Oxoglutarate. Oxalosuccinate <=> 2-Oxoglutarate + CO2 (R00268, EC 1.1.1.42). Catalysed by isocitrate dehydrogenase: icd.
  2-Oxoglutarate <=> L-Glutamate. L-Glutamate + NADP+ + H2O <=> 2-Oxoglutarate + Ammonia + NADPH + H+ (R00248, EC 1.4.1.4). Catalysed by glutamate dehydrogenase (NADP+): gdhA (ACF3NB_05035).
  3-Phospho-D-glyceroyl phosphate <=> D-Glyceraldehyde 3-phosphate. D-Glyceraldehyde 3-phosphate + Orthophosphate + NAD+ <=> 3-Phospho-D-glyceroyl phosphate + NADH + H+ (R01061, EC 1.2.1.12). Catalysed by glyceraldehyde 3-phosphate dehydrogenase (phosphorylating): gap (ACF3NB_10450), gap (ACF3NB_10570).
  D-Glyceraldehyde 3-phosphate <=> Glycerone phosphate (R01015, EC 5.3.1.1). Catalysed by triosephosphate isomerase (TIM): tpiA (ACF3NB_04905).
  D-Fructose 1,6-bisphosphate <=> D-Fructose 6-phosphate. D-Fructose 1,6-bisphosphate + H2O <=> D-Fructose 6-phosphate + Orthophosphate (R00762, EC 3.1.3.11). Catalysed by fructose-1,6-bisphosphatase II: glpX (ACF3NB_07290).
  D-Glucono-1,5-lactone 6-phosphate <=> 6-Phospho-D-gluconate. D-Glucono-1,5-lactone 6-phosphate + H2O <=> 6-Phospho-D-gluconate (R02035, EC 3.1.1.31). Catalysed by 6-phosphogluconolactonase: pgl (ACF3NB_05140).
  Acetyl phosphate <=> Acetyl-CoA. Acetyl-CoA + Orthophosphate <=> CoA + Acetyl phosphate (R00230, EC 2.3.1.8). Catalysed by phosphate acetyltransferase: pta (ACF3NB_09715).
  Acetate <=> Acetyl-CoA. ATP + Acetate + CoA <=> AMP + Diphosphate + Acetyl-CoA (R00235, EC 6.2.1.1). Catalysed by acetyl-CoA synthetase: acs (ACF3NB_01415).
  CO2 <=> CO. CO + H2O + 2 Oxidized ferredoxin <=> CO2 + 2 Reduced ferredoxin + 2 H+ (R07157, EC 1.2.7.4). Catalysed by anaerobic carbon-monoxide dehydrogenase catalytic subunit: cooS (ACF3NB_09280).
  10-Formyltetrahydrofolate <=> 5,10-Methenyltetrahydrofolate. 5,10-Methenyltetrahydrofolate + H2O <=> 10-Formyltetrahydrofolate + H+ (R01655, EC 3.5.4.9). Catalysed by methylenetetrahydrofolate dehydrogenase (NADP+) / methenyltetrahydrofolate cyclohydrolase: folD (ACF3NB_11980).
  5,10-Methenyltetrahydrofolate <=> 5,10-Methylenetetrahydrofolate. 5,10-Methylenetetrahydrofolate + NADP+ <=> 5,10-Methenyltetrahydrofolate + NADPH (R01220, EC 1.5.1.5). Catalysed by methylenetetrahydrofolate dehydrogenase (NADP+) / methenyltetrahydrofolate cyclohydrolase: folD.
  Sulfate <=> Adenylyl sulfate. ATP + Sulfate <=> Diphosphate + Adenylyl sulfate (R00529, EC 2.7.7.4). Catalysed by sulfate adenylyltransferase: sat (ACF3NB_08825).
  Sulfite <=> Protein-trisulfide. Protein-trisulfide + NAD+ + 3 H2O <=> Protein dithiol + Sulfite + NADH + H+ (R00861, EC 1.8.1.22). Catalysed by dissimilatory sulfite reductase alpha subunit: dsrA (ACF3NB_06450), dsrA (ACF3NB_11655).
  Pyruvate <=> Phosphoenolpyruvate. ATP + Pyruvate <=> ADP + Phosphoenolpyruvate (R00200, EC 2.7.1.40). Catalysed by pyruvate kinase: pyk (ACF3NB_05275).
  L-Glutamate <=> 4-Aminobutanoate. L-Glutamate <=> 4-Aminobutanoate + CO2 (R00261, EC 4.1.1.15). Catalysed by glutamate decarboxylase: ACF3NB_11005.
  L-Glutamate <=> L-Glutamyl-tRNA(Glu). tRNA(Glu) + L-Glutamate + ATP <=> L-Glutamyl-tRNA(Glu) + Diphosphate + AMP (R05578, EC 6.1.1.17). Catalysed by glutamyl-tRNA synthetase: gluQRS (ACF3NB_01315), gltX (ACF3NB_10280).
  L-Glutamyl-tRNA(Glu) <=> (S)-4-Amino-5-oxopentanoate. L-Glutamyl-tRNA(Glu) + NADPH + H+ <=> (S)-4-Amino-5-oxopentanoate + tRNA(Glu) + NADP+ (R04109, EC 1.2.1.70). Catalysed by glutamyl-tRNA reductase: hemA (ACF3NB_06015).
  5-Aminolevulinate <=> Porphobilinogen. 2 5-Aminolevulinate <=> Porphobilinogen + 2 H2O (R00036, EC 4.2.1.24). Catalysed by porphobilinogen synthase: hemB (ACF3NB_09760).
  Porphobilinogen <=> Hydroxymethylbilane. 4 Porphobilinogen + H2O <=> Hydroxymethylbilane + 4 Ammonia (R00084, EC 2.5.1.61). Catalysed by hydroxymethylbilane synthase: hemC (ACF3NB_04075).
  Hydroxymethylbilane <=> Uroporphyrinogen III. Hydroxymethylbilane <=> Uroporphyrinogen III + H2O (R03165, EC 4.2.1.75). Catalysed by uroporphyrinogen III methyltransferase / synthase: cobA (ACF3NB_12015).
  Uroporphyrinogen III <=> Precorrin 2. 2 S-Adenosyl-L-methionine + Uroporphyrinogen III <=> 2 S-Adenosyl-L-homocysteine + Precorrin 2 (R03194, EC 2.1.1.107). Catalysed by uroporphyrinogen III methyltransferase / synthase: cobA.
  L-Serine <=> O-Acetyl-L-serine. L-Serine + Acetyl-CoA <=> O-Acetyl-L-serine + CoA (R00586, EC 2.3.1.30). Catalysed by serine O-acetyltransferase: epsC (ACF3NB_10105).
  Hydrogen sulfide + O-Acetyl-L-serine <=> Acetate + L-Cysteine. O-Acetyl-L-serine + Hydrogen sulfide <=> L-Cysteine + Acetate (R00897, EC 2.5.1.47). Catalysed by cysteine synthase: cysK (ACF3NB_10490).
  L-Aspartate 4-semialdehyde <=> (2S,4S)-4-Hydroxy-2,3,4,5-tetrahydrodipicolinate. L-Aspartate 4-semialdehyde + Pyruvate <=> (2S,4S)-4-Hydroxy-2,3,4,5-tetrahydrodipicolinate + H2O (R10147, EC 4.3.3.7). Catalysed by 4-hydroxy-tetrahydrodipicolinate synthase: ACF3NB_01770.
  Trithionate <=> HSO3-. Trithionate + HO- + NAD+ + 2 H2O <=> 3 HSO3- + NADH + H+ (R00295, EC 1.8.1.22). Catalysed by dissimilatory sulfite reductase alpha subunit: dsrA.
  D-Glucose 1-phosphate <=> alpha-D-Glucose 6-phosphate (R00959, EC 5.4.2.2). Catalysed by phosphoglucomutase: pgm (ACF3NB_04745).
  Butanoyl-CoA <=> Crotonoyl-CoA. Butanoyl-CoA + NADP+ <=> Crotonoyl-CoA + NADPH + H+ (R09738, EC 1.3.1.86). Catalysed by crotonyl-CoA reductase: ccrA (ACF3NB_03760).
  LL-2,6-Diaminoheptanedioate <=> meso-2,6-Diaminoheptanedioate (R02735, EC 5.1.1.7). Catalysed by diaminopimelate epimerase: dapF (ACF3NB_05045).
  4-Hydroxyphenylglyoxylate <=> 4-Hydroxybenzaldehyde. 4-Hydroxyphenylglyoxylate <=> 4-Hydroxybenzaldehyde + CO2 (R02672, EC 4.1.1.7). Catalysed by benzoylformate decarboxylase: mdlC (ACF3NB_01640).
  2,3,4,5-Tetrahydrodipicolinate <=> (2S,4S)-4-Hydroxy-2,3,4,5-tetrahydrodipicolinate. 2,3,4,5-Tetrahydrodipicolinate + NAD+ + H2O <=> (2S,4S)-4-Hydroxy-2,3,4,5-tetrahydrodipicolinate + NADH + H+ (R04198, EC 1.17.1.8). Catalysed by 4-hydroxy-tetrahydrodipicolinate reductase: dapB (ACF3NB_03285).
  2,3,4,5-Tetrahydrodipicolinate <=> (2S,4S)-4-Hydroxy-2,3,4,5-tetrahydrodipicolinate. 2,3,4,5-Tetrahydrodipicolinate + NADP+ + H2O <=> (2S,4S)-4-Hydroxy-2,3,4,5-tetrahydrodipicolinate + NADPH + H+ (R04199, EC 1.17.1.8). Catalysed by 4-hydroxy-tetrahydrodipicolinate reductase: dapB.
  alpha-Oxo-benzeneacetic acid <=> Benzaldehyde. alpha-Oxo-benzeneacetic acid <=> Benzaldehyde + CO2 (R01764, EC 4.1.1.7). Catalysed by benzoylformate decarboxylase: mdlC.
  2,4-Diamino-6-nitrotoluene <=> 2,4-Diamino-6-hydroxylaminotoluene (R08034, EC 1.2.7.4). Catalysed by anaerobic carbon-monoxide dehydrogenase catalytic subunit: cooS.
  2,4-Diamino-6-hydroxylaminotoluene <=> 2,4,6-Triaminotoluene (R08035, EC 1.8.1.22). Catalysed by dissimilatory sulfite reductase alpha subunit: dsrA.
  Oxamate <=> Ammonia + Oxalate. Oxamate + H2O <=> Oxalate + Ammonia (R11617, EC 3.5.1.126). Catalysed by oxamate amidohydrolase: ggt (ACF3NB_12905).

## Modules complete in this genome
  Phosphate acetyltransferase-acetate kinase pathway, acetyl-CoA => acetate (M00579)
